Phosphatidylethanolamine Biosynthesis PE(22:4(7Z,10Z,13Z,16Z)/22:1(13Z)) (SMP0131640, PW133308)

Organism: Mus musculus
Category: Metabolite Pathway / Metabolic
Propagated by homology from PW016615

Summary
Phosphatidylethanolamines (PE) are a class of phospholipids that incorporate a phosphoric acid headgroup into a diacylglycerol backbone. They are the second most abundant phospholipid in eukaryotic cell membranes, and contrary to phosphatidylcholine, it is concentrated with phosphatidylserine in the cell membrane's inner leaflet. In Homo sapiens, there exist two phosphatidylethanolamine biosynthesis pathways. In the visualization, all enzymes that are dark green in colour are membrane-localized. The first pathway synthesizes phosphatidylethanolamine from ethanolamine via the Kennedy pathway. First, the cytosol-localized enzyme choline/ethanolamine kinase catalyzes the conversion of choline into phosphocholine. Second, choline-phosphate cytidylyltransferase, localized to the endoplasmic reticulum membrane, catalyzes the conversion of phosphocholine to CDP-choline. Last, choline/ethanolaminephosphotransferase catalyzes phosphatidylcholine biosynthesis from CDP-choline. It requires either magnesium or manganese ions as cofactors. Phosphatidylethanolamine is also synthesized from phosphatidylserine at the mitochondrial inner membrane by phosphatidylserine decarboxylase. Phosphatidylserine, itself, is synthesized using a base-exchange reaction with phosphatidylcholine. This reaction is catalyzed by phosphatidylserine synthase which is located in the endoplasmic reticulum membrane.

Reactions among these elements
1. Ethanolamine + Adenosine triphosphate => O-Phosphoethanolamine + Adenosine diphosphate + Hydrogen Ion; catalysed by Choline/ethanolamine kinase (Chka)
2. Cytidine triphosphate + O-Phosphoethanolamine => Pyrophosphate + CDP-ethanolamine; catalysed by Ethanolamine-phosphate cytidylyltransferase (Pcyt2)
3. CDP-ethanolamine + DG(22:4(7Z,10Z,13Z,16Z)/22:1(13Z)/0:0) => Cytidine monophosphate + PE(22:4(7Z,10Z,13Z,16Z)/22:1(13Z)); catalysed by Choline/ethanolaminephosphotransferase
4. PC(22:4(7Z,10Z,13Z,16Z)/22:1(13Z)) + L-Serine => Choline + PS(22:4(7Z,10Z,13Z,16Z)/22:1(13Z)); catalysed by Phosphatidylserine synthase
5. PS(22:4(7Z,10Z,13Z,16Z)/22:1(13Z)) => PE(22:4(7Z,10Z,13Z,16Z)/22:1(13Z)) + Carbon dioxide; catalysed by Phosphatidylserine decarboxylase

Proteins
Ethanolamine-phosphate cytidylyltransferase (Pcyt2, Q922E4)

Metabolites
Adenosine diphosphate; Adenosine triphosphate; Carbon dioxide; CDP-ethanolamine; Choline; Cytidine monophosphate; Cytidine triphosphate; DG(22:4(7Z,10Z,13Z,16Z)/22:1(13Z)/0:0); Ethanolamine; Hydrogen Ion; L-Serine; O-Phosphoethanolamine; PC(22:4(7Z,10Z,13Z,16Z)/22:1(13Z)); PE(22:4(7Z,10Z,13Z,16Z)/22:1(13Z)); Phosphatidylcholine; PS(22:4(7Z,10Z,13Z,16Z)/22:1(13Z)); Pyrophosphate

References
PMID 9714798, PMID 10706593, PMID 19468303, PMID 15489334, PMID 21183079, PMID 9516423